KBase model GCF_000022065.1: Phenylalanine, tyrosine and tryptophan biosynthesis
Organism: Ruminiclostridium cellulolyticum H10
18 reactions and 23 genes.
The model file names no subsystems; reactions are grouped by the subsystem or pathway that their identifiers have in BiGG, VMH, KEGG or MetaCyc, so a group may be only a fragment of its pathway.

- ATP + Shikimate <=> ADP + H+ + 3-phosphoshikimate in the cytosol. ATP:shikimate 3-phosphotransferase (EC 2.7.1.71), encoded by CCEL_RS01850 and CCEL_RS12295.
- Phosphoenolpyruvate + 3-phosphoshikimate <=> Phosphate + 5-O--1-Carboxyvinyl-3-phosphoshikimate in the cytosol. Phosphoenolpyruvate:3-phosphoshikimate 5-O-(1-carboxyvinyl)-transferase (EC 2.5.1.19), encoded by CCEL_RS12305.
- 5-O--1-Carboxyvinyl-3-phosphoshikimate => Phosphate + Chorismate in the cytosol. 5-O-(1-Carboxyvinyl)-3-phosphoshikimate phosphate-lyase (chorismate-forming) (EC 4.2.3.5), encoded by CCEL_RS12300.
- L-Glutamine + Chorismate => Pyruvate + L-Glutamate + H+ + Anthranilate in the cytosol. Chorismate pyruvate-lyase (amino-accepting) (EC 4.1.3.27), encoded by CCEL_RS16120 and CCEL_RS16115.
- Anthranilate + PRPP => PPi + H+ + N-5-phosphoribosyl-anthranilate in the cytosol. N-(5-Phospho-D-ribosyl)anthranilate:pyrophosphate phosphoribosyl-transferase (EC 2.4.2.18), encoded by CCEL_RS16125.
- N-5-phosphoribosyl-anthranilate <=> 1-(2-carboxyphenylamino)-1-deoxyribulose 5-phosphate in the cytosol. N-(5-Phospho-beta-D-ribosyl)anthranilate ketol-isomerase (EC 5.3.1.24), encoded by CCEL_RS16135.
- H+ + 1-(2-carboxyphenylamino)-1-deoxyribulose 5-phosphate => H2O + CO2 + Indoleglycerol phosphate in the cytosol. 1-(2-Carboxyphenylamino)-1-deoxy-D-ribulose-5-phosphate carboxy-lyase(cyclizing) (EC 4.1.1.48), encoded by CCEL_RS16130.
- Indoleglycerol phosphate <=> Glyceraldehyde3-phosphate + indol in the cytosol. (1S,2R)-1-C-(indol-3-yl)glycerol 3-phosphate D-glyceraldehyde-3-phosphate-lyase (EC 4.1.2.8, 4.2.1.20), encoded by CCEL_RS16140 and CCEL_RS05440 and CCEL_RS16145.
- L-Serine + indol => H2O + L-Tryptophan in the cytosol. L-serine hydro-lyase (adding indole; L-tryptophan-forming) (EC 4.2.1.122, 4.2.1.20), encoded by CCEL_RS16140 and CCEL_RS05440 and CCEL_RS16145.
- Chorismate => Prephenate in the cytosol. Chorismate pyruvatemutase (EC 5.4.99.5), encoded by CCEL_RS08730.
- NAD + Prephenate => NADH + CO2 + p-hydroxyphenylpyruvate in the cytosol. Prephenate:NAD+ oxidoreductase(decarboxylating) (EC 1.3.1.12), encoded by CCEL_RS14490.
- NADP + Prephenate => NADPH + CO2 + p-hydroxyphenylpyruvate in the cytosol. Prephenate:NADP+ oxidoreductase(decarboxylating) (EC 1.3.1.13), encoded by CCEL_RS14490.
- H+ + Prephenate => H2O + CO2 + Phenylpyruvate in the cytosol. prephenate hydro-lyase (decarboxylating; phenylpyruvate-forming) (EC 4.2.1.51, 4.2.1.91), encoded by CCEL_RS00405 and CCEL_RS17070.
- NH3 + Chorismate => H2O + Pyruvate + H+ + Anthranilate in the cytosol. chorismate pyruvate-lyase (amino-accepting; anthranilate-forming) (EC 4.1.3.27), encoded by CCEL_RS16120 and CCEL_RS16115.
- NADP + Shikimate <=> NADPH + H+ + 3-Dehydroshikimate in the cytosol. Shikimate:NADP+ 3-oxidoreductase (EC 1.1.1.25, 1.1.1.282), encoded by CCEL_RS03375.
- H2O + Phosphoenolpyruvate + D-Erythrose4-phosphate => Phosphate + DAHP in the cytosol. Phosphoenolpyruvate:D-erythrose-4-phosphate C-(1-carboxyvinyl)transferase (phosphate hydrolysing, 2-carboxy-2-oxoethyl-forming) (EC 2.5.1.54, 4.1.2.15), encoded by CCEL_RS10470 and CCEL_RS14485 and CCEL_RS08170.
- DAHP => Phosphate + 5-Dehydroquinate in the cytosol. 2-Dehydro-3-deoxy-D-arabino-heptonate 7-phosphate phosphate-lyase (cyclyzing) (EC 4.2.3.4), encoded by CCEL_RS09380 or CCEL_RS11980.
- 5-Dehydroquinate => H2O + 3-Dehydroshikimate in the cytosol. 3-Dehydroquinate hydro-lyase (EC 4.2.1.10), encoded by CCEL_RS09740.

Genes: CCEL_RS16140, CCEL_RS05440, CCEL_RS16145, CCEL_RS01850, CCEL_RS12295, CCEL_RS14490, CCEL_RS09380, CCEL_RS11980, CCEL_RS16120, CCEL_RS16115, CCEL_RS08730, CCEL_RS03375, CCEL_RS00405, CCEL_RS17070, CCEL_RS12300, CCEL_RS16135, CCEL_RS16125, CCEL_RS12305, CCEL_RS09740, CCEL_RS10470, CCEL_RS14485, CCEL_RS08170, CCEL_RS16130